Streptomycin biosynthesis in Enterobacter cloacae subsp. cloacae ATCC 13047
Subsystem of KBase model GCF_000025565.1, a genome-scale metabolic model of Enterobacter cloacae subsp. cloacae ATCC 13047. It holds 6 reactions and 5 genes.
The model file names no subsystems; reactions are grouped by the subsystem or pathway that their identifiers have in BiGG, VMH, KEGG or MetaCyc, so a group may be only a fragment of its pathway.

- Glucose-1-phosphate + TTP <-> PPi + dTDPglucose in the cytosol. dTTP:alpha-D-glucose-1-phosphate thymidylyltransferase (EC 2.7.7.24), encoded by ECL_03350. KEGG R02328.
- dTDPglucose -> H2O + dTDP-4-oxo-6-deoxy-D-glucose in the cytosol. dTDPglucose 4,6-hydro-lyase (EC 4.2.1.46), encoded by ECL_03348 and ECL_03351. KEGG R06513.
- dTDP-4-oxo-6-deoxy-D-glucose -> dTDP-4-oxo-L-rhamnose in the cytosol. dTDP-4-dehydro-6-deoxy-D-glucose 3,5-epimerase (EC 5.1.3.13), no gene assigned. KEGG R06514.
- NADPH + H+ + dTDP-4-oxo-L-rhamnose -> NADP + dTDP-rhamnose in the cytosol. dTDP-6-deoxy-L-mannose:NADP+ 4-oxidoreductase (EC 1.1.1.133), no gene assigned. KEGG R02777.
- H2O + Inositol 3-phosphate -> Phosphate + L-Inositol in the cytosol. 1D-myo-Inositol 3-phosphate phosphohydrolase (EC 3.1.3.25), encoded by ECL_03882. KEGG R01187.
- ATP + D-Glucose <-> ADP + H+ + D-glucose-6-phosphate in the cytosol. ATP:D-glucose 6-phosphotransferase (EC 2.7.1.1, 2.7.1.2), encoded by ECL_03726. KEGG R00299.